Diacylglycerol O-acyltransferase 2 (gene DGAT2, UniProt Q96PD7, HMDBP04483, locus 11q13.5); also called Diglyceride acyltransferase 2, Acyl-CoA retinol O-fatty-acyltransferase, ARAT, Retinol O-fatty-acyltransferase (part 19 of 29)

Organism: Homo sapiens

Associated metabolites:
TG(22:1(13Z)/18:0/22:2(13Z,16Z)); TG(22:1(13Z)/18:0/22:4(7Z,10Z,13Z,16Z)); TG(22:1(13Z)/18:0/22:5(4Z,7Z,10Z,13Z,16Z)); TG(22:1(13Z)/18:0/18:3(9Z,12Z,15Z)); TG(22:1(13Z)/18:0/18:4(6Z,9Z,12Z,15Z)); TG(22:1(13Z)/18:0/20:4(8Z,11Z,14Z,17Z)); TG(22:1(13Z)/18:0/20:5(5Z,8Z,11Z,14Z,17Z)); TG(22:1(13Z)/18:0/22:5(7Z,10Z,13Z,16Z,19Z)); TG(22:1(13Z)/18:0/22:6(4Z,7Z,10Z,13Z,16Z,19Z)); TG(22:1(13Z)/18:0/O-18:0); TG(22:1(13Z)/20:0/22:1(13Z)); TG(22:1(13Z)/20:0/24:1(15Z)); TG(22:1(13Z)/20:0/18:2(9Z,12Z)); TG(22:1(13Z)/20:0/18:3(6Z,9Z,12Z)); TG(22:1(13Z)/20:0/20:2n6); TG(22:1(13Z)/20:0/20:3n6); TG(22:1(13Z)/20:0/20:4(5Z,8Z,11Z,14Z)); TG(22:1(13Z)/20:0/22:2(13Z,16Z)); TG(22:1(13Z)/20:0/22:4(7Z,10Z,13Z,16Z)); TG(22:1(13Z)/20:0/22:5(4Z,7Z,10Z,13Z,16Z)); TG(22:1(13Z)/20:0/18:3(9Z,12Z,15Z)); TG(22:1(13Z)/20:0/18:4(6Z,9Z,12Z,15Z)); TG(22:1(13Z)/20:0/20:4(8Z,11Z,14Z,17Z)); TG(22:1(13Z)/20:0/20:5(5Z,8Z,11Z,14Z,17Z)); TG(22:1(13Z)/20:0/22:5(7Z,10Z,13Z,16Z,19Z)); TG(22:1(13Z)/20:0/22:6(4Z,7Z,10Z,13Z,16Z,19Z)); TG(22:1(13Z)/20:0/O-18:0); TG(22:1(13Z)/22:0/22:1(13Z)); TG(22:1(13Z)/22:0/24:1(15Z)); TG(22:1(13Z)/22:0/18:2(9Z,12Z)); TG(22:1(13Z)/22:0/18:3(6Z,9Z,12Z)); TG(22:1(13Z)/22:0/20:2n6); TG(22:1(13Z)/22:0/20:3n6); TG(22:1(13Z)/22:0/20:4(5Z,8Z,11Z,14Z)); TG(22:1(13Z)/22:0/22:2(13Z,16Z)); TG(22:1(13Z)/22:0/22:4(7Z,10Z,13Z,16Z)); TG(22:1(13Z)/22:0/22:5(4Z,7Z,10Z,13Z,16Z)); TG(22:1(13Z)/22:0/18:3(9Z,12Z,15Z)); TG(22:1(13Z)/22:0/18:4(6Z,9Z,12Z,15Z)); TG(22:1(13Z)/22:0/20:4(8Z,11Z,14Z,17Z)); TG(22:1(13Z)/22:0/20:5(5Z,8Z,11Z,14Z,17Z)); TG(22:1(13Z)/22:0/22:5(7Z,10Z,13Z,16Z,19Z)); TG(22:1(13Z)/22:0/22:6(4Z,7Z,10Z,13Z,16Z,19Z)); TG(22:1(13Z)/22:0/O-18:0); TG(22:1(13Z)/24:0/22:1(13Z)); TG(22:1(13Z)/24:0/24:1(15Z)); TG(22:1(13Z)/24:0/18:2(9Z,12Z)); TG(22:1(13Z)/24:0/18:3(6Z,9Z,12Z)); TG(22:1(13Z)/24:0/20:2n6); TG(22:1(13Z)/24:0/20:3n6); TG(22:1(13Z)/24:0/20:4(5Z,8Z,11Z,14Z)); TG(22:1(13Z)/24:0/22:2(13Z,16Z)); TG(22:1(13Z)/24:0/22:4(7Z,10Z,13Z,16Z)); TG(22:1(13Z)/24:0/22:5(4Z,7Z,10Z,13Z,16Z)); TG(22:1(13Z)/24:0/18:3(9Z,12Z,15Z)); TG(22:1(13Z)/24:0/18:4(6Z,9Z,12Z,15Z)); TG(22:1(13Z)/24:0/20:4(8Z,11Z,14Z,17Z)); TG(22:1(13Z)/24:0/20:5(5Z,8Z,11Z,14Z,17Z)); TG(22:1(13Z)/24:0/22:5(7Z,10Z,13Z,16Z,19Z)); TG(22:1(13Z)/24:0/22:6(4Z,7Z,10Z,13Z,16Z,19Z)); TG(22:1(13Z)/24:0/O-18:0); TG(22:1(13Z)/14:1(9Z)/22:1(13Z)); TG(22:1(13Z)/14:1(9Z)/24:1(15Z)); TG(22:1(13Z)/14:1(9Z)/18:2(9Z,12Z)); TG(22:1(13Z)/14:1(9Z)/18:3(6Z,9Z,12Z)); TG(22:1(13Z)/14:1(9Z)/20:2n6); TG(22:1(13Z)/14:1(9Z)/20:3n6); TG(22:1(13Z)/14:1(9Z)/20:4(5Z,8Z,11Z,14Z)); TG(22:1(13Z)/14:1(9Z)/22:2(13Z,16Z)); TG(22:1(13Z)/14:1(9Z)/22:4(7Z,10Z,13Z,16Z)); TG(22:1(13Z)/14:1(9Z)/22:5(4Z,7Z,10Z,13Z,16Z)); TG(22:1(13Z)/14:1(9Z)/18:3(9Z,12Z,15Z)); TG(22:1(13Z)/14:1(9Z)/18:4(6Z,9Z,12Z,15Z)); TG(22:1(13Z)/14:1(9Z)/20:4(8Z,11Z,14Z,17Z)); TG(22:1(13Z)/14:1(9Z)/20:5(5Z,8Z,11Z,14Z,17Z)); TG(22:1(13Z)/14:1(9Z)/22:5(7Z,10Z,13Z,16Z,19Z)); TG(22:1(13Z)/14:1(9Z)/22:6(4Z,7Z,10Z,13Z,16Z,19Z)); TG(22:1(13Z)/14:1(9Z)/O-18:0); TG(22:1(13Z)/16:1(9Z)/22:1(13Z)); TG(22:1(13Z)/16:1(9Z)/24:1(15Z)); TG(22:1(13Z)/16:1(9Z)/18:2(9Z,12Z)); TG(22:1(13Z)/16:1(9Z)/18:3(6Z,9Z,12Z)); TG(22:1(13Z)/16:1(9Z)/20:2n6); TG(22:1(13Z)/16:1(9Z)/20:3n6); TG(22:1(13Z)/16:1(9Z)/20:4(5Z,8Z,11Z,14Z)); TG(22:1(13Z)/16:1(9Z)/22:2(13Z,16Z)); TG(22:1(13Z)/16:1(9Z)/22:4(7Z,10Z,13Z,16Z)); TG(22:1(13Z)/16:1(9Z)/22:5(4Z,7Z,10Z,13Z,16Z)); TG(22:1(13Z)/16:1(9Z)/18:3(9Z,12Z,15Z)); TG(22:1(13Z)/16:1(9Z)/18:4(6Z,9Z,12Z,15Z)); TG(22:1(13Z)/16:1(9Z)/20:4(8Z,11Z,14Z,17Z)); TG(22:1(13Z)/16:1(9Z)/20:5(5Z,8Z,11Z,14Z,17Z)); TG(22:1(13Z)/16:1(9Z)/22:5(7Z,10Z,13Z,16Z,19Z)); TG(22:1(13Z)/16:1(9Z)/22:6(4Z,7Z,10Z,13Z,16Z,19Z)); TG(22:1(13Z)/16:1(9Z)/O-18:0); TG(22:1(13Z)/18:1(11Z)/22:1(13Z)); TG(22:1(13Z)/18:1(11Z)/24:1(15Z)); TG(22:1(13Z)/18:1(11Z)/18:2(9Z,12Z)); TG(22:1(13Z)/18:1(11Z)/18:3(6Z,9Z,12Z)); TG(22:1(13Z)/18:1(11Z)/20:2n6); TG(22:1(13Z)/18:1(11Z)/20:3n6); TG(22:1(13Z)/18:1(11Z)/20:4(5Z,8Z,11Z,14Z)); TG(22:1(13Z)/18:1(11Z)/22:2(13Z,16Z)); TG(22:1(13Z)/18:1(11Z)/22:4(7Z,10Z,13Z,16Z)); TG(22:1(13Z)/18:1(11Z)/22:5(4Z,7Z,10Z,13Z,16Z)); TG(22:1(13Z)/18:1(11Z)/18:3(9Z,12Z,15Z)); TG(22:1(13Z)/18:1(11Z)/18:4(6Z,9Z,12Z,15Z)); TG(22:1(13Z)/18:1(11Z)/20:4(8Z,11Z,14Z,17Z)); TG(22:1(13Z)/18:1(11Z)/20:5(5Z,8Z,11Z,14Z,17Z)); TG(22:1(13Z)/18:1(11Z)/22:5(7Z,10Z,13Z,16Z,19Z)); TG(22:1(13Z)/18:1(11Z)/22:6(4Z,7Z,10Z,13Z,16Z,19Z)); TG(22:1(13Z)/18:1(11Z)/O-18:0); TG(22:1(13Z)/18:1(9Z)/22:1(13Z)); TG(22:1(13Z)/18:1(9Z)/24:1(15Z)); TG(22:1(13Z)/18:1(9Z)/18:2(9Z,12Z)); TG(22:1(13Z)/18:1(9Z)/18:3(6Z,9Z,12Z)); TG(22:1(13Z)/18:1(9Z)/20:2n6); TG(22:1(13Z)/18:1(9Z)/20:3n6); TG(22:1(13Z)/18:1(9Z)/20:4(5Z,8Z,11Z,14Z)); TG(22:1(13Z)/18:1(9Z)/22:2(13Z,16Z)); TG(22:1(13Z)/18:1(9Z)/22:4(7Z,10Z,13Z,16Z)); TG(22:1(13Z)/18:1(9Z)/22:5(4Z,7Z,10Z,13Z,16Z)); TG(22:1(13Z)/18:1(9Z)/18:3(9Z,12Z,15Z)); TG(22:1(13Z)/18:1(9Z)/18:4(6Z,9Z,12Z,15Z)); TG(22:1(13Z)/18:1(9Z)/20:4(8Z,11Z,14Z,17Z)); TG(22:1(13Z)/18:1(9Z)/20:5(5Z,8Z,11Z,14Z,17Z)); TG(22:1(13Z)/18:1(9Z)/22:5(7Z,10Z,13Z,16Z,19Z)); TG(22:1(13Z)/18:1(9Z)/22:6(4Z,7Z,10Z,13Z,16Z,19Z)); TG(22:1(13Z)/18:1(9Z)/O-18:0); TG(22:1(13Z)/20:1(11Z)/22:1(13Z)); TG(22:1(13Z)/20:1(11Z)/24:1(15Z)); TG(22:1(13Z)/20:1(11Z)/18:2(9Z,12Z)); TG(22:1(13Z)/20:1(11Z)/18:3(6Z,9Z,12Z)); TG(22:1(13Z)/20:1(11Z)/20:2n6); TG(22:1(13Z)/20:1(11Z)/20:3n6); TG(22:1(13Z)/20:1(11Z)/20:4(5Z,8Z,11Z,14Z)); TG(22:1(13Z)/20:1(11Z)/22:2(13Z,16Z)); TG(22:1(13Z)/20:1(11Z)/22:4(7Z,10Z,13Z,16Z)); TG(22:1(13Z)/20:1(11Z)/22:5(4Z,7Z,10Z,13Z,16Z)); TG(22:1(13Z)/20:1(11Z)/18:3(9Z,12Z,15Z)); TG(22:1(13Z)/20:1(11Z)/18:4(6Z,9Z,12Z,15Z)); TG(22:1(13Z)/20:1(11Z)/20:4(8Z,11Z,14Z,17Z)); TG(22:1(13Z)/20:1(11Z)/20:5(5Z,8Z,11Z,14Z,17Z)); TG(22:1(13Z)/20:1(11Z)/22:5(7Z,10Z,13Z,16Z,19Z)); TG(22:1(13Z)/20:1(11Z)/22:6(4Z,7Z,10Z,13Z,16Z,19Z)); TG(22:1(13Z)/20:1(11Z)/O-18:0); TG(22:1(13Z)/20:3(5Z,8Z,11Z)/22:1(13Z)); TG(22:1(13Z)/20:3(5Z,8Z,11Z)/24:1(15Z)); TG(22:1(13Z)/20:3(5Z,8Z,11Z)/18:2(9Z,12Z)); TG(22:1(13Z)/20:3(5Z,8Z,11Z)/18:3(6Z,9Z,12Z)); TG(22:1(13Z)/20:3(5Z,8Z,11Z)/20:2n6); TG(22:1(13Z)/20:3(5Z,8Z,11Z)/20:3n6); TG(22:1(13Z)/20:3(5Z,8Z,11Z)/20:4(5Z,8Z,11Z,14Z)); TG(22:1(13Z)/20:3(5Z,8Z,11Z)/22:2(13Z,16Z)); TG(22:1(13Z)/20:3(5Z,8Z,11Z)/22:4(7Z,10Z,13Z,16Z)); TG(22:1(13Z)/20:3(5Z,8Z,11Z)/22:5(4Z,7Z,10Z,13Z,16Z)); TG(22:1(13Z)/20:3(5Z,8Z,11Z)/18:3(9Z,12Z,15Z)); TG(22:1(13Z)/20:3(5Z,8Z,11Z)/18:4(6Z,9Z,12Z,15Z)); TG(22:1(13Z)/20:3(5Z,8Z,11Z)/20:4(8Z,11Z,14Z,17Z)); TG(22:1(13Z)/20:3(5Z,8Z,11Z)/20:5(5Z,8Z,11Z,14Z,17Z)); TG(22:1(13Z)/20:3(5Z,8Z,11Z)/22:5(7Z,10Z,13Z,16Z,19Z)); TG(22:1(13Z)/20:3(5Z,8Z,11Z)/22:6(4Z,7Z,10Z,13Z,16Z,19Z)); TG(22:1(13Z)/20:3(5Z,8Z,11Z)/O-18:0); Trierucin; TG(22:1(13Z)/22:1(13Z)/24:1(15Z)); TG(22:1(13Z)/22:1(13Z)/18:2(9Z,12Z)); TG(22:1(13Z)/22:1(13Z)/18:3(6Z,9Z,12Z)); TG(22:1(13Z)/22:1(13Z)/20:2n6); TG(22:1(13Z)/22:1(13Z)/20:3n6); TG(22:1(13Z)/22:1(13Z)/20:4(5Z,8Z,11Z,14Z)); TG(22:1(13Z)/22:1(13Z)/22:2(13Z,16Z)); TG(22:1(13Z)/22:1(13Z)/22:4(7Z,10Z,13Z,16Z)); TG(22:1(13Z)/22:1(13Z)/22:5(4Z,7Z,10Z,13Z,16Z)); TG(22:1(13Z)/22:1(13Z)/18:3(9Z,12Z,15Z)); TG(22:1(13Z)/22:1(13Z)/18:4(6Z,9Z,12Z,15Z)); TG(22:1(13Z)/22:1(13Z)/20:4(8Z,11Z,14Z,17Z)); TG(22:1(13Z)/22:1(13Z)/20:5(5Z,8Z,11Z,14Z,17Z)); TG(22:1(13Z)/22:1(13Z)/22:5(7Z,10Z,13Z,16Z,19Z)); TG(22:1(13Z)/22:1(13Z)/22:6(4Z,7Z,10Z,13Z,16Z,19Z)); TG(22:1(13Z)/22:1(13Z)/O-18:0); TG(22:1(13Z)/24:1(15Z)/22:1(13Z)); TG(22:1(13Z)/24:1(15Z)/24:1(15Z)); TG(22:1(13Z)/24:1(15Z)/18:2(9Z,12Z)); TG(22:1(13Z)/24:1(15Z)/18:3(6Z,9Z,12Z)); TG(22:1(13Z)/24:1(15Z)/20:2n6); TG(22:1(13Z)/24:1(15Z)/20:3n6); TG(22:1(13Z)/24:1(15Z)/20:4(5Z,8Z,11Z,14Z)); TG(22:1(13Z)/24:1(15Z)/22:2(13Z,16Z)); TG(22:1(13Z)/24:1(15Z)/22:4(7Z,10Z,13Z,16Z)); TG(22:1(13Z)/24:1(15Z)/22:5(4Z,7Z,10Z,13Z,16Z)); TG(22:1(13Z)/24:1(15Z)/18:3(9Z,12Z,15Z)); TG(22:1(13Z)/24:1(15Z)/18:4(6Z,9Z,12Z,15Z)); TG(22:1(13Z)/24:1(15Z)/20:4(8Z,11Z,14Z,17Z)); TG(22:1(13Z)/24:1(15Z)/20:5(5Z,8Z,11Z,14Z,17Z)); TG(22:1(13Z)/24:1(15Z)/22:5(7Z,10Z,13Z,16Z,19Z)); TG(22:1(13Z)/24:1(15Z)/22:6(4Z,7Z,10Z,13Z,16Z,19Z)); TG(22:1(13Z)/24:1(15Z)/O-18:0); TG(22:1(13Z)/18:2(9Z,12Z)/22:1(13Z)); TG(22:1(13Z)/18:2(9Z,12Z)/24:1(15Z)); TG(22:1(13Z)/18:2(9Z,12Z)/18:2(9Z,12Z)); TG(22:1(13Z)/18:2(9Z,12Z)/18:3(6Z,9Z,12Z)); TG(22:1(13Z)/18:2(9Z,12Z)/20:2n6); TG(22:1(13Z)/18:2(9Z,12Z)/20:3n6); TG(22:1(13Z)/18:2(9Z,12Z)/20:4(5Z,8Z,11Z,14Z)); TG(22:1(13Z)/18:2(9Z,12Z)/22:2(13Z,16Z)); TG(22:1(13Z)/18:2(9Z,12Z)/22:4(7Z,10Z,13Z,16Z)); TG(22:1(13Z)/18:2(9Z,12Z)/22:5(4Z,7Z,10Z,13Z,16Z)); TG(22:1(13Z)/18:2(9Z,12Z)/18:3(9Z,12Z,15Z)); TG(22:1(13Z)/18:2(9Z,12Z)/18:4(6Z,9Z,12Z,15Z)); TG(22:1(13Z)/18:2(9Z,12Z)/20:4(8Z,11Z,14Z,17Z)); TG(22:1(13Z)/18:2(9Z,12Z)/20:5(5Z,8Z,11Z,14Z,17Z)); TG(22:1(13Z)/18:2(9Z,12Z)/22:5(7Z,10Z,13Z,16Z,19Z)); TG(22:1(13Z)/18:2(9Z,12Z)/22:6(4Z,7Z,10Z,13Z,16Z,19Z)); TG(22:1(13Z)/18:2(9Z,12Z)/O-18:0); TG(22:1(13Z)/18:3(6Z,9Z,12Z)/22:1(13Z)); TG(22:1(13Z)/18:3(6Z,9Z,12Z)/24:1(15Z)); TG(22:1(13Z)/18:3(6Z,9Z,12Z)/18:2(9Z,12Z)); TG(22:1(13Z)/18:3(6Z,9Z,12Z)/18:3(6Z,9Z,12Z)); TG(22:1(13Z)/18:3(6Z,9Z,12Z)/20:2n6); TG(22:1(13Z)/18:3(6Z,9Z,12Z)/20:3n6); TG(22:1(13Z)/18:3(6Z,9Z,12Z)/20:4(5Z,8Z,11Z,14Z)); TG(22:1(13Z)/18:3(6Z,9Z,12Z)/22:2(13Z,16Z)); TG(22:1(13Z)/18:3(6Z,9Z,12Z)/22:4(7Z,10Z,13Z,16Z)); TG(22:1(13Z)/18:3(6Z,9Z,12Z)/22:5(4Z,7Z,10Z,13Z,16Z)); TG(22:1(13Z)/18:3(6Z,9Z,12Z)/18:3(9Z,12Z,15Z)); TG(22:1(13Z)/18:3(6Z,9Z,12Z)/18:4(6Z,9Z,12Z,15Z)); TG(22:1(13Z)/18:3(6Z,9Z,12Z)/20:4(8Z,11Z,14Z,17Z)); TG(22:1(13Z)/18:3(6Z,9Z,12Z)/20:5(5Z,8Z,11Z,14Z,17Z)); TG(22:1(13Z)/18:3(6Z,9Z,12Z)/22:5(7Z,10Z,13Z,16Z,19Z)); TG(22:1(13Z)/18:3(6Z,9Z,12Z)/22:6(4Z,7Z,10Z,13Z,16Z,19Z)); TG(22:1(13Z)/18:3(6Z,9Z,12Z)/O-18:0); TG(22:1(13Z)/20:2n6/22:1(13Z)); TG(22:1(13Z)/20:2n6/24:1(15Z)); TG(22:1(13Z)/20:2n6/18:2(9Z,12Z)); TG(22:1(13Z)/20:2n6/18:3(6Z,9Z,12Z)); TG(22:1(13Z)/20:2n6/20:2n6); TG(22:1(13Z)/20:2n6/20:3n6); TG(22:1(13Z)/20:2n6/20:4(5Z,8Z,11Z,14Z)); TG(22:1(13Z)/20:2n6/22:2(13Z,16Z)); TG(22:1(13Z)/20:2n6/22:4(7Z,10Z,13Z,16Z)); TG(22:1(13Z)/20:2n6/22:5(4Z,7Z,10Z,13Z,16Z)); TG(22:1(13Z)/20:2n6/18:3(9Z,12Z,15Z)); TG(22:1(13Z)/20:2n6/18:4(6Z,9Z,12Z,15Z)); TG(22:1(13Z)/20:2n6/20:4(8Z,11Z,14Z,17Z)); TG(22:1(13Z)/20:2n6/20:5(5Z,8Z,11Z,14Z,17Z)); TG(22:1(13Z)/20:2n6/22:5(7Z,10Z,13Z,16Z,19Z)); TG(22:1(13Z)/19:2n6/22:6(4Z,7Z,10Z,13Z,16Z,19Z)); TG(22:1(13Z)/20:2n6/O-18:0); TG(22:1(13Z)/20:3n6/22:1(13Z)); TG(22:1(13Z)/20:3n6/24:1(15Z)); TG(22:1(13Z)/20:3n6/18:2(9Z,12Z)); TG(22:1(13Z)/20:3n6/18:3(6Z,9Z,12Z)); TG(22:1(13Z)/20:3n6/20:2n6); TG(22:1(13Z)/20:3n6/20:3n6); TG(22:1(13Z)/20:3n6/20:4(5Z,8Z,11Z,14Z)); TG(22:1(13Z)/20:3n6/22:2(13Z,16Z)); TG(22:1(13Z)/20:3n6/22:4(7Z,10Z,13Z,16Z)); TG(22:1(13Z)/20:3n6/22:5(4Z,7Z,10Z,13Z,16Z)); TG(22:1(13Z)/20:3n6/18:3(9Z,12Z,15Z)); TG(22:1(13Z)/20:3n6/18:4(6Z,9Z,12Z,15Z)); TG(22:1(13Z)/20:3n6/20:4(8Z,11Z,14Z,17Z)); TG(22:1(13Z)/20:3n6/20:5(5Z,8Z,11Z,14Z,17Z)); TG(22:1(13Z)/20:3n6/22:5(7Z,10Z,13Z,16Z,19Z)); TG(22:1(13Z)/20:3n6/22:6(4Z,7Z,10Z,13Z,16Z,19Z)); TG(22:1(13Z)/20:3n6/O-18:0); TG(22:1(13Z)/20:4(5Z,8Z,11Z,14Z)/22:1(13Z)); TG(22:1(13Z)/20:4(5Z,8Z,11Z,14Z)/24:1(15Z)); TG(22:1(13Z)/20:4(5Z,8Z,11Z,14Z)/18:2(9Z,12Z)); TG(22:1(13Z)/20:4(5Z,8Z,11Z,14Z)/18:3(6Z,9Z,12Z)); TG(22:1(13Z)/20:4(5Z,8Z,11Z,14Z)/20:2n6); TG(22:1(13Z)/20:4(5Z,8Z,11Z,14Z)/20:3n6); TG(22:1(13Z)/20:4(5Z,8Z,11Z,14Z)/20:4(5Z,8Z,11Z,14Z)); TG(22:1(13Z)/20:4(5Z,8Z,11Z,14Z)/22:2(13Z,16Z)); TG(22:1(13Z)/20:4(5Z,8Z,11Z,14Z)/22:4(7Z,10Z,13Z,16Z)); TG(22:1(13Z)/20:4(5Z,8Z,11Z,14Z)/22:5(4Z,7Z,10Z,13Z,16Z)); TG(22:1(13Z)/20:4(5Z,8Z,11Z,14Z)/18:3(9Z,12Z,15Z)); TG(22:1(13Z)/20:4(5Z,8Z,11Z,14Z)/18:4(6Z,9Z,12Z,15Z)); TG(22:1(13Z)/20:4(5Z,8Z,11Z,14Z)/20:4(8Z,11Z,14Z,17Z)); TG(22:1(13Z)/20:4(5Z,8Z,11Z,14Z)/20:5(5Z,8Z,11Z,14Z,17Z)); TG(22:1(13Z)/20:4(5Z,8Z,11Z,14Z)/22:5(7Z,10Z,13Z,16Z,19Z)); TG(22:1(13Z)/20:4(5Z,8Z,11Z,14Z)/22:6(4Z,7Z,10Z,13Z,16Z,19Z)); TG(22:1(13Z)/20:4(5Z,8Z,11Z,14Z)/O-18:0); TG(22:1(13Z)/22:2(13Z,16Z)/22:1(13Z)); TG(22:1(13Z)/22:2(13Z,16Z)/24:1(15Z)); TG(22:1(13Z)/22:2(13Z,16Z)/18:2(9Z,12Z)); TG(22:1(13Z)/22:2(13Z,16Z)/18:3(6Z,9Z,12Z)); TG(22:1(13Z)/22:2(13Z,16Z)/20:2n6); TG(22:1(13Z)/22:2(13Z,16Z)/20:3n6); TG(22:1(13Z)/22:2(13Z,16Z)/20:4(5Z,8Z,11Z,14Z)); TG(22:1(13Z)/22:2(13Z,16Z)/22:2(13Z,16Z)); TG(22:1(13Z)/22:2(13Z,16Z)/22:4(7Z,10Z,13Z,16Z)); TG(22:1(13Z)/22:2(13Z,16Z)/22:5(4Z,7Z,10Z,13Z,16Z)); TG(22:1(13Z)/22:2(13Z,16Z)/18:3(9Z,12Z,15Z)); TG(22:1(13Z)/22:2(13Z,16Z)/18:4(6Z,9Z,12Z,15Z)); TG(22:1(13Z)/22:2(13Z,16Z)/20:4(8Z,11Z,14Z,17Z)); TG(22:1(13Z)/22:2(13Z,16Z)/20:5(5Z,8Z,11Z,14Z,17Z)); TG(22:1(13Z)/22:2(13Z,16Z)/22:5(7Z,10Z,13Z,16Z,19Z)); TG(22:1(13Z)/22:2(13Z,16Z)/22:6(4Z,7Z,10Z,13Z,16Z,19Z)); TG(22:1(13Z)/22:2(13Z,16Z)/O-18:0); TG(22:1(13Z)/22:4(7Z,10Z,13Z,16Z)/22:1(13Z)); TG(22:1(13Z)/22:4(7Z,10Z,13Z,16Z)/24:1(15Z)); TG(22:1(13Z)/22:4(7Z,10Z,13Z,16Z)/18:2(9Z,12Z)); TG(22:1(13Z)/22:4(7Z,10Z,13Z,16Z)/18:3(6Z,9Z,12Z)); TG(22:1(13Z)/22:4(7Z,10Z,13Z,16Z)/20:2n6); TG(22:1(13Z)/22:4(7Z,10Z,13Z,16Z)/20:3n6); TG(22:1(13Z)/22:4(7Z,10Z,13Z,16Z)/20:4(5Z,8Z,11Z,14Z)); TG(22:1(13Z)/22:4(7Z,10Z,13Z,16Z)/22:2(13Z,16Z)); TG(22:1(13Z)/22:4(7Z,10Z,13Z,16Z)/22:4(7Z,10Z,13Z,16Z)); TG(22:1(13Z)/22:4(7Z,10Z,13Z,16Z)/22:5(4Z,7Z,10Z,13Z,16Z)); TG(22:1(13Z)/22:4(7Z,10Z,13Z,16Z)/18:3(9Z,12Z,15Z)); TG(22:1(13Z)/22:4(7Z,10Z,13Z,16Z)/18:4(6Z,9Z,12Z,15Z)); TG(22:1(13Z)/22:4(7Z,10Z,13Z,16Z)/20:4(8Z,11Z,14Z,17Z)); TG(22:1(13Z)/22:4(7Z,10Z,13Z,16Z)/20:5(5Z,8Z,11Z,14Z,17Z)); TG(22:1(13Z)/22:4(7Z,10Z,13Z,16Z)/22:5(7Z,10Z,13Z,16Z,19Z)); TG(22:1(13Z)/22:4(7Z,10Z,13Z,16Z)/22:6(4Z,7Z,10Z,13Z,16Z,19Z)); TG(22:1(13Z)/22:4(7Z,10Z,13Z,16Z)/O-18:0); TG(22:1(13Z)/22:5(4Z,7Z,10Z,13Z,16Z)/22:1(13Z)); TG(22:1(13Z)/22:5(4Z,7Z,10Z,13Z,16Z)/24:1(15Z)); TG(22:1(13Z)/22:5(4Z,7Z,10Z,13Z,16Z)/18:2(9Z,12Z)); TG(22:1(13Z)/22:5(4Z,7Z,10Z,13Z,16Z)/18:3(6Z,9Z,12Z)); TG(22:1(13Z)/22:5(4Z,7Z,10Z,13Z,16Z)/20:2n6); TG(22:1(13Z)/22:5(4Z,7Z,10Z,13Z,16Z)/20:3n6); TG(22:1(13Z)/22:5(4Z,7Z,10Z,13Z,16Z)/20:4(5Z,8Z,11Z,14Z)); TG(22:1(13Z)/22:5(4Z,7Z,10Z,13Z,16Z)/22:2(13Z,16Z)); TG(22:1(13Z)/22:5(4Z,7Z,10Z,13Z,16Z)/22:4(7Z,10Z,13Z,16Z)); TG(22:1(13Z)/22:5(4Z,7Z,10Z,13Z,16Z)/22:5(4Z,7Z,10Z,13Z,16Z)); TG(22:1(13Z)/22:5(4Z,7Z,10Z,13Z,16Z)/18:3(9Z,12Z,15Z)); TG(22:1(13Z)/22:5(4Z,7Z,10Z,13Z,16Z)/18:4(6Z,9Z,12Z,15Z)); TG(22:1(13Z)/22:5(4Z,7Z,10Z,13Z,16Z)/20:4(8Z,11Z,14Z,17Z)); TG(22:1(13Z)/22:5(4Z,7Z,10Z,13Z,16Z)/20:5(5Z,8Z,11Z,14Z,17Z)); TG(22:1(13Z)/22:5(4Z,7Z,10Z,13Z,16Z)/22:5(7Z,10Z,13Z,16Z,19Z)); TG(22:1(13Z)/22:5(4Z,7Z,10Z,13Z,16Z)/22:6(4Z,7Z,10Z,13Z,16Z,19Z)); TG(22:1(13Z)/22:5(4Z,7Z,10Z,13Z,16Z)/O-18:0); TG(22:1(13Z)/18:3(9Z,12Z,15Z)/22:1(13Z)); TG(22:1(13Z)/18:3(9Z,12Z,15Z)/24:1(15Z)); TG(22:1(13Z)/18:3(9Z,12Z,15Z)/18:2(9Z,12Z)); TG(22:1(13Z)/18:3(9Z,12Z,15Z)/18:3(6Z,9Z,12Z)); TG(22:1(13Z)/18:3(9Z,12Z,15Z)/20:2n6); TG(22:1(13Z)/18:3(9Z,12Z,15Z)/20:3n6); TG(22:1(13Z)/18:3(9Z,12Z,15Z)/20:4(5Z,8Z,11Z,14Z)); TG(22:1(13Z)/18:3(9Z,12Z,15Z)/22:2(13Z,16Z)); TG(22:1(13Z)/18:3(9Z,12Z,15Z)/22:4(7Z,10Z,13Z,16Z)); TG(22:1(13Z)/18:3(9Z,12Z,15Z)/22:5(4Z,7Z,10Z,13Z,16Z)); TG(22:1(13Z)/18:3(9Z,12Z,15Z)/18:3(9Z,12Z,15Z)); TG(22:1(13Z)/18:3(9Z,12Z,15Z)/18:4(6Z,9Z,12Z,15Z)); TG(22:1(13Z)/18:3(9Z,12Z,15Z)/20:4(8Z,11Z,14Z,17Z)); TG(22:1(13Z)/18:3(9Z,12Z,15Z)/20:5(5Z,8Z,11Z,14Z,17Z)); TG(22:1(13Z)/18:3(9Z,12Z,15Z)/22:5(7Z,10Z,13Z,16Z,19Z)); TG(22:1(13Z)/18:3(9Z,12Z,15Z)/22:6(4Z,7Z,10Z,13Z,16Z,19Z)); TG(22:1(13Z)/18:3(9Z,12Z,15Z)/O-18:0); TG(22:1(13Z)/18:4(6Z,9Z,12Z,15Z)/22:1(13Z)); TG(22:1(13Z)/18:4(6Z,9Z,12Z,15Z)/24:1(15Z)); TG(22:1(13Z)/18:4(6Z,9Z,12Z,15Z)/18:2(9Z,12Z)); TG(22:1(13Z)/18:4(6Z,9Z,12Z,15Z)/18:3(6Z,9Z,12Z)); TG(22:1(13Z)/18:4(6Z,9Z,12Z,15Z)/20:2n6); TG(22:1(13Z)/18:4(6Z,9Z,12Z,15Z)/20:3n6); TG(22:1(13Z)/18:4(6Z,9Z,12Z,15Z)/20:4(5Z,8Z,11Z,14Z)); TG(22:1(13Z)/18:4(6Z,9Z,12Z,15Z)/22:2(13Z,16Z)); TG(22:1(13Z)/18:4(6Z,9Z,12Z,15Z)/22:4(7Z,10Z,13Z,16Z)); TG(22:1(13Z)/18:4(6Z,9Z,12Z,15Z)/22:5(4Z,7Z,10Z,13Z,16Z)); TG(22:1(13Z)/18:4(6Z,9Z,12Z,15Z)/18:3(9Z,12Z,15Z)); TG(22:1(13Z)/18:4(6Z,9Z,12Z,15Z)/18:4(6Z,9Z,12Z,15Z)); TG(22:1(13Z)/18:4(6Z,9Z,12Z,15Z)/20:4(8Z,11Z,14Z,17Z)); TG(22:1(13Z)/18:4(6Z,9Z,12Z,15Z)/20:5(5Z,8Z,11Z,14Z,17Z)); TG(22:1(13Z)/18:4(6Z,9Z,12Z,15Z)/22:5(7Z,10Z,13Z,16Z,19Z)); TG(22:1(13Z)/18:4(6Z,9Z,12Z,15Z)/22:6(4Z,7Z,10Z,13Z,16Z,19Z)); TG(22:1(13Z)/18:4(6Z,9Z,12Z,15Z)/O-18:0); TG(22:1(13Z)/20:4(8Z,11Z,14Z,17Z)/22:1(13Z)); TG(22:1(13Z)/20:4(8Z,11Z,14Z,17Z)/24:1(15Z)); TG(22:1(13Z)/20:4(8Z,11Z,14Z,17Z)/18:2(9Z,12Z)); TG(22:1(13Z)/20:4(8Z,11Z,14Z,17Z)/18:3(6Z,9Z,12Z)); TG(22:1(13Z)/20:4(8Z,11Z,14Z,17Z)/20:2n6); TG(22:1(13Z)/20:4(8Z,11Z,14Z,17Z)/20:3n6); TG(22:1(13Z)/20:4(8Z,11Z,14Z,17Z)/20:4(5Z,8Z,11Z,14Z)); TG(22:1(13Z)/20:4(8Z,11Z,14Z,17Z)/22:2(13Z,16Z)); TG(22:1(13Z)/20:4(8Z,11Z,14Z,17Z)/22:4(7Z,10Z,13Z,16Z)); TG(22:1(13Z)/20:4(8Z,11Z,14Z,17Z)/22:5(4Z,7Z,10Z,13Z,16Z)); TG(22:1(13Z)/20:4(8Z,11Z,14Z,17Z)/18:3(9Z,12Z,15Z)); TG(22:1(13Z)/20:4(8Z,11Z,14Z,17Z)/18:4(6Z,9Z,12Z,15Z)); TG(22:1(13Z)/20:4(8Z,11Z,14Z,17Z)/20:4(8Z,11Z,14Z,17Z)); TG(22:1(13Z)/20:4(8Z,11Z,14Z,17Z)/20:5(5Z,8Z,11Z,14Z,17Z)); TG(22:1(13Z)/20:4(8Z,11Z,14Z,17Z)/22:5(7Z,10Z,13Z,16Z,19Z)); TG(22:1(13Z)/20:4(8Z,11Z,14Z,17Z)/22:6(4Z,7Z,10Z,13Z,16Z,19Z)); TG(22:1(13Z)/20:4(8Z,11Z,14Z,17Z)/O-18:0); TG(22:1(13Z)/20:5(5Z,8Z,11Z,14Z,17Z)/22:1(13Z)); TG(22:1(13Z)/20:5(5Z,8Z,11Z,14Z,17Z)/24:1(15Z)); TG(22:1(13Z)/20:5(5Z,8Z,11Z,14Z,17Z)/18:2(9Z,12Z)); TG(22:1(13Z)/20:5(5Z,8Z,11Z,14Z,17Z)/18:3(6Z,9Z,12Z)); TG(22:1(13Z)/20:5(5Z,8Z,11Z,14Z,17Z)/20:2n6); TG(22:1(13Z)/20:5(5Z,8Z,11Z,14Z,17Z)/20:3n6); TG(22:1(13Z)/20:5(5Z,8Z,11Z,14Z,17Z)/20:4(5Z,8Z,11Z,14Z)); TG(22:1(13Z)/20:5(5Z,8Z,11Z,14Z,17Z)/22:2(13Z,16Z)); TG(22:1(13Z)/20:5(5Z,8Z,11Z,14Z,17Z)/22:4(7Z,10Z,13Z,16Z)); TG(22:1(13Z)/20:5(5Z,8Z,11Z,14Z,17Z)/22:5(4Z,7Z,10Z,13Z,16Z)); TG(22:1(13Z)/20:5(5Z,8Z,11Z,14Z,17Z)/18:3(9Z,12Z,15Z)); TG(22:1(13Z)/20:5(5Z,8Z,11Z,14Z,17Z)/18:4(6Z,9Z,12Z,15Z)); TG(22:1(13Z)/20:5(5Z,8Z,11Z,14Z,17Z)/20:4(8Z,11Z,14Z,17Z)); TG(22:1(13Z)/20:5(5Z,8Z,11Z,14Z,17Z)/20:5(5Z,8Z,11Z,14Z,17Z)); TG(22:1(13Z)/20:5(5Z,8Z,11Z,14Z,17Z)/22:5(7Z,10Z,13Z,16Z,19Z)); TG(22:1(13Z)/20:5(5Z,8Z,11Z,14Z,17Z)/22:6(4Z,7Z,10Z,13Z,16Z,19Z)); TG(22:1(13Z)/20:5(5Z,8Z,11Z,14Z,17Z)/O-18:0); TG(22:1(13Z)/22:5(7Z,10Z,13Z,16Z,19Z)/22:1(13Z)); TG(22:1(13Z)/22:5(7Z,10Z,13Z,16Z,19Z)/24:1(15Z)); TG(22:1(13Z)/22:5(7Z,10Z,13Z,16Z,19Z)/18:2(9Z,12Z)); TG(22:1(13Z)/22:5(7Z,10Z,13Z,16Z,19Z)/18:3(6Z,9Z,12Z)); TG(22:1(13Z)/22:5(7Z,10Z,13Z,16Z,19Z)/20:2n6); TG(22:1(13Z)/22:5(7Z,10Z,13Z,16Z,19Z)/20:3n6); TG(22:1(13Z)/22:5(7Z,10Z,13Z,16Z,19Z)/20:4(5Z,8Z,11Z,14Z)); TG(22:1(13Z)/22:5(7Z,10Z,13Z,16Z,19Z)/22:2(13Z,16Z)); TG(22:1(13Z)/22:5(7Z,10Z,13Z,16Z,19Z)/22:4(7Z,10Z,13Z,16Z)); TG(22:1(13Z)/22:5(7Z,10Z,13Z,16Z,19Z)/22:5(4Z,7Z,10Z,13Z,16Z)); TG(22:1(13Z)/22:5(7Z,10Z,13Z,16Z,19Z)/18:3(9Z,12Z,15Z)); TG(22:1(13Z)/22:5(7Z,10Z,13Z,16Z,19Z)/18:4(6Z,9Z,12Z,15Z)); TG(22:1(13Z)/22:5(7Z,10Z,13Z,16Z,19Z)/20:4(8Z,11Z,14Z,17Z)); TG(22:1(13Z)/22:5(7Z,10Z,13Z,16Z,19Z)/20:5(5Z,8Z,11Z,14Z,17Z)); TG(22:1(13Z)/22:5(7Z,10Z,13Z,16Z,19Z)/22:5(7Z,10Z,13Z,16Z,19Z)); TG(22:1(13Z)/22:5(7Z,10Z,13Z,16Z,19Z)/22:6(4Z,7Z,10Z,13Z,16Z,19Z)); TG(22:1(13Z)/22:5(7Z,10Z,13Z,16Z,19Z)/O-18:0); TG(22:1(13Z)/22:6(4Z,7Z,10Z,13Z,16Z,19Z)/22:1(13Z)); TG(22:1(13Z)/22:6(4Z,7Z,10Z,13Z,16Z,19Z)/24:1(15Z)); TG(22:1(13Z)/22:6(4Z,7Z,10Z,13Z,16Z,19Z)/18:2(9Z,12Z)); TG(22:1(13Z)/22:6(4Z,7Z,10Z,13Z,16Z,19Z)/18:3(6Z,9Z,12Z)); TG(22:1(13Z)/22:6(4Z,7Z,10Z,13Z,16Z,19Z)/20:2n6); TG(22:1(13Z)/22:6(4Z,7Z,10Z,13Z,16Z,19Z)/20:3n6); TG(22:1(13Z)/22:6(4Z,7Z,10Z,13Z,16Z,19Z)/20:4(5Z,8Z,11Z,14Z)); TG(22:1(13Z)/22:6(4Z,7Z,10Z,13Z,16Z,19Z)/22:2(13Z,16Z)); TG(22:1(13Z)/22:6(4Z,7Z,10Z,13Z,16Z,19Z)/22:4(7Z,10Z,13Z,16Z)); TG(22:1(13Z)/22:6(4Z,7Z,10Z,13Z,16Z,19Z)/22:5(4Z,7Z,10Z,13Z,16Z)); TG(22:1(13Z)/22:6(4Z,7Z,10Z,13Z,16Z,19Z)/18:3(9Z,12Z,15Z)); TG(22:1(13Z)/22:6(4Z,7Z,10Z,13Z,16Z,19Z)/18:4(6Z,9Z,12Z,15Z)); TG(22:1(13Z)/22:6(4Z,7Z,10Z,13Z,16Z,19Z)/20:4(8Z,11Z,14Z,17Z)); TG(22:1(13Z)/22:6(4Z,7Z,10Z,13Z,16Z,19Z)/20:5(5Z,8Z,11Z,14Z,17Z)); TG(22:1(13Z)/22:6(4Z,7Z,10Z,13Z,16Z,19Z)/22:5(7Z,10Z,13Z,16Z,19Z)); TG(22:1(13Z)/22:6(4Z,7Z,10Z,13Z,16Z,19Z)/22:6(4Z,7Z,10Z,13Z,16Z,19Z)); TG(22:1(13Z)/22:6(4Z,7Z,10Z,13Z,16Z,19Z)/O-18:0); TG(22:1(13Z)/O-18:0/22:1(13Z)); TG(22:1(13Z)/O-18:0/24:1(15Z)); TG(22:1(13Z)/O-18:0/18:2(9Z,12Z)); TG(22:1(13Z)/O-18:0/18:3(6Z,9Z,12Z)); TG(22:1(13Z)/O-18:0/20:2n6); TG(22:1(13Z)/O-18:0/20:3n6); TG(22:1(13Z)/O-18:0/20:4(5Z,8Z,11Z,14Z)); TG(22:1(13Z)/O-18:0/22:2(13Z,16Z)); TG(22:1(13Z)/O-18:0/22:4(7Z,10Z,13Z,16Z)); TG(22:1(13Z)/O-18:0/22:5(4Z,7Z,10Z,13Z,16Z)); TG(22:1(13Z)/O-18:0/18:3(9Z,12Z,15Z)); TG(22:1(13Z)/O-18:0/18:4(6Z,9Z,12Z,15Z)); TG(22:1(13Z)/O-18:0/20:4(8Z,11Z,14Z,17Z)); TG(22:1(13Z)/O-18:0/20:5(5Z,8Z,11Z,14Z,17Z)); TG(22:1(13Z)/O-18:0/22:5(7Z,10Z,13Z,16Z,19Z)); TG(22:1(13Z)/O-18:0/22:6(4Z,7Z,10Z,13Z,16Z,19Z)); TG(24:1(15Z)/14:0/24:1(15Z)); TG(24:1(15Z)/14:0/18:2(9Z,12Z)); TG(24:1(15Z)/14:0/18:3(6Z,9Z,12Z)); TG(24:1(15Z)/14:0/20:2n6); TG(24:1(15Z)/14:0/20:3n6); TG(24:1(15Z)/14:0/20:4(5Z,8Z,11Z,14Z)); TG(24:1(15Z)/14:0/22:2(13Z,16Z)); TG(24:1(15Z)/14:0/22:4(7Z,10Z,13Z,16Z)); TG(24:1(15Z)/14:0/22:5(4Z,7Z,10Z,13Z,16Z)); TG(24:1(15Z)/14:0/18:3(9Z,12Z,15Z)); TG(24:1(15Z)/14:0/18:4(6Z,9Z,12Z,15Z)); TG(24:1(15Z)/14:0/20:4(8Z,11Z,14Z,17Z)); TG(24:1(15Z)/14:0/20:5(5Z,8Z,11Z,14Z,17Z)); TG(24:1(15Z)/14:0/22:5(7Z,10Z,13Z,16Z,19Z)); TG(24:1(15Z)/14:0/22:6(4Z,7Z,10Z,13Z,16Z,19Z)); TG(24:1(15Z)/14:0/O-18:0); TG(24:1(15Z)/15:0/24:1(15Z)); TG(24:1(15Z)/15:0/18:2(9Z,12Z)); TG(24:1(15Z)/15:0/18:3(6Z,9Z,12Z)); TG(24:1(15Z)/15:0/20:2n6); TG(24:1(15Z)/15:0/20:3n6); TG(24:1(15Z)/15:0/20:4(5Z,8Z,11Z,14Z)); TG(24:1(15Z)/15:0/22:2(13Z,16Z)); TG(24:1(15Z)/15:0/22:4(7Z,10Z,13Z,16Z)); TG(24:1(15Z)/15:0/22:5(4Z,7Z,10Z,13Z,16Z)); TG(24:1(15Z)/15:0/18:3(9Z,12Z,15Z)); TG(24:1(15Z)/15:0/18:4(6Z,9Z,12Z,15Z)); TG(24:1(15Z)/15:0/20:4(8Z,11Z,14Z,17Z)); TG(24:1(15Z)/15:0/20:5(5Z,8Z,11Z,14Z,17Z)); TG(24:1(15Z)/15:0/22:5(7Z,10Z,13Z,16Z,19Z)); TG(24:1(15Z)/15:0/22:6(4Z,7Z,10Z,13Z,16Z,19Z)); TG(24:1(15Z)/15:0/O-18:0); TG(24:1(15Z)/16:0/24:1(15Z)); TG(24:1(15Z)/16:0/18:2(9Z,12Z)); TG(24:1(15Z)/16:0/18:3(6Z,9Z,12Z)); TG(24:1(15Z)/16:0/20:2n6); TG(24:1(15Z)/16:0/20:3n6); TG(24:1(15Z)/16:0/20:4(5Z,8Z,11Z,14Z)); TG(24:1(15Z)/16:0/22:2(13Z,16Z)); TG(24:1(15Z)/16:0/22:4(7Z,10Z,13Z,16Z)); TG(24:1(15Z)/16:0/22:5(4Z,7Z,10Z,13Z,16Z)); TG(24:1(15Z)/16:0/18:3(9Z,12Z,15Z)); TG(24:1(15Z)/16:0/18:4(6Z,9Z,12Z,15Z)); TG(24:1(15Z)/16:0/20:4(8Z,11Z,14Z,17Z)); TG(24:1(15Z)/16:0/20:5(5Z,8Z,11Z,14Z,17Z)); TG(24:1(15Z)/16:0/22:5(7Z,10Z,13Z,16Z,19Z)); TG(24:1(15Z)/16:0/22:6(4Z,7Z,10Z,13Z,16Z,19Z)); TG(24:1(15Z)/16:0/O-18:0); TG(24:1(15Z)/18:0/24:1(15Z)); TG(24:1(15Z)/18:0/18:2(9Z,12Z)); TG(24:1(15Z)/18:0/18:3(6Z,9Z,12Z)); TG(24:1(15Z)/18:0/20:2n6); TG(24:1(15Z)/18:0/20:3n6); TG(24:1(15Z)/18:0/20:4(5Z,8Z,11Z,14Z)); TG(24:1(15Z)/18:0/22:2(13Z,16Z)); TG(24:1(15Z)/18:0/22:4(7Z,10Z,13Z,16Z)); TG(24:1(15Z)/18:0/22:5(4Z,7Z,10Z,13Z,16Z)); TG(24:1(15Z)/18:0/18:3(9Z,12Z,15Z)); TG(24:1(15Z)/18:0/18:4(6Z,9Z,12Z,15Z)); TG(24:1(15Z)/18:0/20:4(8Z,11Z,14Z,17Z)); TG(24:1(15Z)/18:0/20:5(5Z,8Z,11Z,14Z,17Z)); TG(24:1(15Z)/18:0/22:5(7Z,10Z,13Z,16Z,19Z)); TG(24:1(15Z)/18:0/22:6(4Z,7Z,10Z,13Z,16Z,19Z)); TG(24:1(15Z)/18:0/O-18:0); TG(24:1(15Z)/20:0/24:1(15Z)); TG(24:1(15Z)/20:0/18:2(9Z,12Z)); TG(24:1(15Z)/20:0/18:3(6Z,9Z,12Z)); TG(24:1(15Z)/20:0/20:2n6); TG(24:1(15Z)/20:0/20:3n6)